180_genome (pavan-kumar-s/community_modelling): glycogen biosynthesis III (from alpha-maltose 1-phosphate)
Organism: an organism or community that the file does not name
7 reactions and 3 genes.

reaction | equation | compartment | EC | gene rule | PMID
rxn00704_c0: alpha-D-Glucose 1-phosphate 1,6-phosphomutase | Glucose-1-phosphate <-> D-glucose-6-phosphate | cytosol | 5.4.2.2, 2.7.5.1 | NODE_1_1884211_1882682 | -
rxn00778_c0: D-Ribose 1,5-phosphomutase | Ribose 1-phosphate <-> ribose-5-phosphate | cytosol | 5.4.2.7, 2.7.5.6 | NODE_1_523095_521929 or NODE_1_1884211_1882682 | -
rxn02379_c0: alpha-D-Hexose 1-phosphate 1,6-phosphomutase | alpha-D-Hexose 1-phosphate <-> alpha-D-Hexose 6-phosphate | cytosol | 5.4.2.2, 2.7.5.1 | NODE_1_1884211_1882682 | -
rxn08605_c0: 1,4-alpha-glucan branching enzyme (glycogen -> bglycogen) | branching glycogen -> Glycogen | cytosol | 2.4.1.18 | NODE_1_2253986_2256154 | -
rxn09399_c0: 1,4-alpha-glucan branching enzyme | Amylose <-> Glycogen | cytosol | 2.4.1.18 | NODE_1_2253986_2256154 | -
rxn12204_c0: alpha-D-glucose 1,6-phosphomutase | Glucose-1-phosphate <-> beta-D-Glucose 6-phosphate | cytosol | 5.4.2.2, 2.7.5.1 | NODE_1_1884211_1882682 | -
rxn15115_c0: D-Ribose 1,5-phosphomutase | Ribose 1-phosphate <-> alpha-D-Ribose 5-phosphate | cytosol | 5.4.2.7, 2.7.5.6 | NODE_1_523095_521929 or NODE_1_1884211_1882682 | -

Genes: NODE_1_1884211_1882682, NODE_1_523095_521929, NODE_1_2253986_2256154